Reactions with no subsystem in an organism or community that the file does not name (part 3 of 3)
Subsystem of Bordetella_SEED_model (BioSystemsUM/merlinv4_paper), a genome-scale metabolic model of an organism or community that the file does not name. It holds 372 reactions and 243 genes.

- NADH + H+ + 14-methyl-trans-pentadec-2-enoyl-ACP => NAD + 14-methyl-pentadecanoyl-ACP in the cytosol_0. 14-methyl-trans-pentadec-2-enoyl-ACP:NAD+ oxidoreductase (A-specific) (EC 1.3.1.0), encoded by BP3215 or BP1002.
- H2O + N-Methyl-2-oxoglutaramate <=> 2-Oxoglutarate + Methanamine in the cytosol_0. N-Methyl-2-oxoglutaramate methylamidohydrolase (EC 3.5.1.36), encoded by BP0130 or BP2875.
- H2O + N-Methylhexanamide <=> Methanamine + Hexanoate in the cytosol_0. N-Methylhexanamide amidohydrolase (EC 3.5.1.39), encoded by BP1333 or BP3489.
- H2O + O2 + Methanamine <=> NH3 + H2O2 + Formaldehyde in the cytosol_0. methylamine:oxygen oxidoreductase (deaminating) (copper-containing) (EC 1.4.3.21), encoded by BP2602.
- NAD + Formaldehyde + Mycothiol <=> NADH + H+ + S-Formylmycothiol in the cytosol_0. formaldehyde:NAD+ oxidoreductase (mycothiol-formylating) (EC 1.2.1.-, 1.2.1.66), encoded by BP1484.
- 2-Dehydropantoate <=> Formaldehyde + 3-Methyl-2-oxobutanoate in the cytosol_0. 2 dehydropantoate formaldehyde lyase 3 methyl 2 oxobutanoate forming (EC 2.1.2.11, 4.1.2.12), encoded by BP3416.
- ATP + NH3 + Undecaprenyl-diphospho-N-acetylmuramoyl-(N-acetylglucosamine)-L-alanyl-D-glutamyl-L-lysyl-D-alanyl-D-alanine => ADP + Phosphate + H+ + Undecaprenyl-diphospho-N-acetylmuramoyl-(N-acetylglucosamine)-L-alanyl-D-glutaminyl-L-lysyl-D-alanyl-D-alanine in the cytosol_0. Undecaprenyl-diphospho-N-acetylmuramoyl-(N-acetylglucosamine)- (EC 6.3.1.2), encoded by BP1596.
- NADH + H+ + 10-methyl-trans-undec-2-enoyl-ACP => NAD + 10-methyl-undecanoyl-ACP in the cytosol_0. 10-methyl-trans-undec-2-enoyl-ACP:NAD+ oxidoreductase (A-specific) (EC 1.3.1.0), encoded by BP3215 or BP1002.
- NADH + H+ + 6-methyl-trans-hept-2-enoyl-ACP => NAD + 6-methyl-heptanoyl-ACP in the cytosol_0. 6-methyl-trans-hept-2-enoyl-ACP:NAD+ oxidoreductase (A-specific) (EC 1.3.1.0), encoded by BP3215 or BP1002.
- H+ + dATP + GMP <=> GDP + dADP in the cytosol_0. guanylate kinase (GMP:dATP), encoded by BP1578.
- NAD + 5beta-Cholestane-3alpha,7alpha,26-triol <=> NADH + H+ + 3alpha,7alpha-Dihydroxy-5beta-cholestan-26-al in the cytosol_0. rxn03282 (EC 1.1.1.1), encoded by BP2601 or BP2820.
- NADH + H+ + (2E)-Octenoyl-CoA => NAD + Octanoyl-CoA in the cytosol_0. acyl-CoA dehydrogenase (octanoyl-CoA), encoded by BP3191.
- => RNA transcription in the cytosol_0. RNA transcription, encoded by unknown genes and BP0015 and BP2431 and unknown gene and BP1246 and BP2184 and unknown genes and BP0016 and BP0493 and unknown gene and BP3642.
- ADP + Phosphate + 3-Hydroxypropanoyl-CoA <=> ATP + CoA + H+ + Hydracrylic acid in the cytosol_0. rxn02260 (EC 3.1.2.4, 6.2.1.-), encoded by BP1446.
- L-threo-3-Hydroxyaspartate <=> NH3 + Oxaloacetate in the cytosol_0. threo-3-hydroxy-L-aspartate ammonia-lyase (EC 4.3.1.16), encoded by BP0806.
- H2O + 1-tetradec-7-enoyl-sn-glycerol 3-phosphate => 2 H+ + Glycerol-3-phosphate + tetradecenoate in the cytosol_0. Lysophospholipase L1 (2-acylglycerophosphotidate, n-C14:1) (periplasm) (EC 3.1.1.5), encoded by BP0395.
- O2 + 4 H+ + 4 Cytochrome c2+ <=> 2 H2O + 4 Cytochrome c3+ in the cytosol_0. Ferrocytochrome-c:oxygen oxidoreductase (EC 1.7.2.1, 1.9.3.1), encoded by BP3744 or BP3743 or BP3740.
- H2O + NAD + Aminoacetaldehyde => NADH + Glycine + 2 H+ in the cytosol_0. aldehyde dehydrogenase (aminoacetaldehyde, NAD), encoded by BP0360 or BP2157 or BP2303.
- 24 ATP + 24 D-Alanine + Isotetradecanoyllipoteichoic acid (n=24), linked, unsubstituted => 24 PPi + 24 AMP + 48 H+ + Isotetradecanoyllipoteichoic acid (n=24), linked, D-alanine substituted in the cytosol_0. isotetradecanoyl-lipoteichoic acid synthesis (n=24), unlinked, D-alanine substituted, encoded by BP2990.
- H2O + Ala-Leu => L-Alanine + L-Leucine in the cytosol_0. aminopeptidase (EC 3.4.13.18), encoded by BP1418 or BP2421 or BP0869 or BP2398 or BP2398.
- H2O + 3',5'-Cyclic nucleotide <=> Nucleoside 5'-phosphate in the cytosol_0. 3',5'-Cyclic-nucleotide 5'-nucleotidohydrolase (EC 3.1.4.17), encoded by BP3747 or BP0123.
- NAD + Secondary alcohol <=> NADH + H+ + Ketone in the cytosol_0. Secondary_alcohol:NAD+ oxidoreductase (EC 1.1.1.1), encoded by BP2601 or BP2820.
- NADH + H+ + (2E)-Tetradecenoyl-CoA => NAD + Myristoyl-CoA in the cytosol_0. acyl-CoA dehydrogenase (tetradecanoyl-CoA), encoded by BP3191.
- ATP + CoA + fa12 => PPi + AMP + fa12coa in the cytosol_0. FACOAL170(anteiso) (EC 6.2.1.3), encoded by BP3246 or BP2811 or BP0778 or BP0624 or BP0532 or BP0329 or BP1099 or BP0930.
- => Protein biosynthesis in the cytosol_0. Protein biosynthesis, encoded by BP0749 and BP2051 and BP2796 and unknown gene and BP1836 and BP3638 and BP3612 and BP1912 and BP3620 and BP2050 and BP1232 and BP2575 and BP0373 and BP3616 and BP2793 and BP3627 and BP3619 and BP0371 and BP2576 and BP3614 and BP3609 and BP3639 and BP3640 and BP3633 and BP0034 and BP2203 and BP3631 and BP1419 and BP2186 and BP0975 and BP2962 and BP3628 and BP3613 and unknown gene and BP0492 and BP3641 and BP1908 and BP3634 and BP2573 and BP1753 and BP0013 and BP0551 and BP2044 and BP3626 and BP1143 and BP2773 and BP3618 and BP0794 and BP2794 and unknown gene and BP3635 and BP2198 and BP1839 and BP1497 and BP2445 and BP3617 and BP0033 and BP3621 and BP2978 and BP0011 and BP3630 and BP3632 and BP3629 and BP2470 and BP2574 and BP0115 and BP0372 and BP3608 and BP0709 and BP2961 and BP1102 and BP3643 and BP3615 and BP3622 and BP0180 and BP2954 and BP0748.
- ATP + Anthranilate <=> PPi + H+ + N-Adenylylanthranilate in the cytosol_0. ATP:anthranilate N-adenylyltransferase (EC 2.7.7.55), encoded by BP1417.
- ATP + 1,2-Diisohexadecanoyl-sn-glycerol <=> ADP + 1,2-diisohexadecanoyl-sn-glycerol 3-phosphate in the cytosol_0. isohexadecanoyl-Diacylglycerol kinase (EC 2.7.1.107), encoded by BP3492.
- CTP + 1,2-diisohexadecanoyl-sn-glycerol 3-phosphate <=> PPi + H+ + CDP-1,2-diisohexadecanoylglycerol in the cytosol_0. isohexadecanoyl-phosphatidate cytidylyltransferase (EC 2.7.7.41), encoded by BP1424.
- L-Serine + CDP-1,2-diisohexadecanoylglycerol => CMP + 2 H+ + Diisohexadecanoylphosphatidylserine in the cytosol_0. isohexadecanoyl-CDPdiacylglycerol-serine O-phosphatidyltransferase (EC 2.7.8.8), encoded by BP0792.
- 2 H+ + Diisohexadecanoylphosphatidylserine <=> CO2 + Diisohexadecanoylphosphatidylethanolamine in the cytosol_0. isohexadecanoyl-phosphatidylserine decarboxylase (EC 4.1.1.65), encoded by BP1294.
- H+ + L-Valine <=> CO2 + Isobutylamine in the cytosol_0. L valine carboxy lyase 2 methylpropanamine forming (EC 4.1.1.14), encoded by BP0190.
- H2O + 2-Acyl-sn-glycero-3-phosphoglycerol tetradec-7-enoyl => H+ + Glycerophosphoglycerol + tetradecenoate in the cytosol_0. Lysophospholipase L2 (2-acylglycerophosphoglycerol, n-C14:1) (EC 3.1.1.5), encoded by BP0395.
- 24 ATP + 24 D-Alanine + Palmitoyllipoteichoic acid (n=24), linked, unsubstituted => 24 PPi + 24 AMP + 48 H+ + Palmitoyllipoteichoic acid (n=24), linked, D-alanine substituted in the cytosol_0. palmitoyl-lipoteichoic acid synthesis (n=24), unlinked, D-alanine substituted, encoded by BP2990.
- 24 ATP + 24 D-Alanine + Isohexadecanoyllipoteichoic acid (n=24), linked, unsubstituted => 24 PPi + 24 AMP + 48 H+ + Isohexadecanoyllipoteichoic acid (n=24), linked, D-alanine substituted in the cytosol_0. isohexadecanoyl-lipoteichoic acid synthesis (n=24), unlinked, D-alanine substituted, encoded by BP2990.
- NADH + H+ + (2E)-Hexadecenoyl-CoA => NAD + Palmitoyl-CoA in the cytosol_0. acyl-CoA dehydrogenase (hexadecanoyl-CoA), encoded by BP3191.
- NADH + H+ + (2E)-Decenoyl-CoA => NAD + Decanoyl-CoA in the cytosol_0. acyl-CoA dehydrogenase (decanoyl-CoA), encoded by BP3191.
- ATP + Phycite <=> ADP + D-Erythritol 4-phosphate in the cytosol_0. ATP:erythritol 4-phosphotransferase (EC 2.7.1.27), encoded by BP3825.
- H2O + 5-Hydroxyisourate => CO2 + H+ + (R)-Allantoin in the cytosol_0. rxn04132, encoded by unknown gene.
- ATP + Viomycin <=> ADP + H+ + O-Phosphoviomycin in the cytosol_0. ATP:viomycin O-phosphotransferase (EC 2.7.1.103), encoded by BP3492.
- ATP + 1,2-Dianteisopentadecanoyl-sn-glycerol <=> ADP + 1,2-dianteisopentadecanoyl-sn-glycerol 3-phosphate in the cytosol_0. anteisopentadecanoyl-Diacylglycerol kinase (EC 2.7.1.107), encoded by BP3492.
- CTP + 1,2-dianteisopentadecanoyl-sn-glycerol 3-phosphate <=> PPi + H+ + CDP-1,2-dianteisopentadecanoylglycerol in the cytosol_0. anteisopentadecanoyl-phosphatidate cytidylyltransferase (EC 2.7.7.41), encoded by BP1424.
- L-Serine + CDP-1,2-dianteisopentadecanoylglycerol => CMP + 2 H+ + Dianteisopentadecanoylphosphatidylserine in the cytosol_0. anteisopentadecanoyl-CDPdiacylglycerol-serine O-phosphatidyltransferase (EC 2.7.8.8), encoded by BP0792.
- 2 H+ + Dianteisopentadecanoylphosphatidylserine <=> CO2 + Dianteisopentadecanoylphosphatidylethanolamine in the cytosol_0. anteisopentadecanoyl-phosphatidylserine decarboxylase (EC 4.1.1.65), encoded by BP1294.
- 24 ATP + 24 D-Alanine + Anteisopentadecanoyllipoteichoic acid (n=24), linked, unsubstituted => 24 PPi + 24 AMP + 47 H+ + Anteisopentadecanoyllipoteichoic acid (n=24), linked, D-alanine substituted in the cytosol_0. anteisopentadecanoyl-lipoteichoic acid synthesis (n=24), unlinked, D-alanine substituted, encoded by BP2990.
- D-Glucose <=> D-Fructose in the cytosol_0. D glucose aldose ketose isomerase (EC 5.3.1.5), encoded by BP3142.
- H2O + 2-Acyl-sn-glycero-3-phosphoethanolamine tetradec-7-enoyl => H+ + Glycerophosphoethanolamine + tetradecenoate in the cytosol_0. Lysophospholipase L2 (2-acylglycerophosphoethanolamine, n-C14:1) (EC 3.1.1.5), encoded by BP0395.
- Protein L-cysteine + DNA containing 6-O-methylguanine <=> Protein S-methyl-L-cysteine + DNA containing guanine in the cytosol_0. DNA-6-O-methylguanine:protein-L-cysteine S-methyltransferase (EC 2.1.1.63), encoded by BP0873.
- ATP + Protein histidine <=> ADP + H+ + Protein N-pros-phosphohistidine in the cytosol_0. ATP:protein-L-histidine N(pi)-phosphotransferase (EC 2.7.13.1), encoded by BP1003.
- ATP + CoA + fa1 => PPi + AMP + fa1coa in the cytosol_0. FACOAL140(ISO) (EC 6.2.1.3), encoded by BP1099 or BP0930 or BP0532 or BP0329 or BP0624 or BP0778 or BP2811 or BP3246.
- 2 DMAPP + Aspulvinone E <=> 2 PPi + 2 H+ + Aspulvinone H in the cytosol_0. Dimethylallyl-diphosphate:aspulvinone-E dimethylallyltransferase (EC 2.5.1.35), encoded by BP3684.
- CMP-N-acetylneuraminate + GM2 <=> CMP + H+ + GD2 in the cytosol_0. rxn06750 (EC 2.4.99.8), encoded by BP2799.
- Isopentenyldiphosphate + pendp => PPi + H+ + all-trans-Hexaprenyl diphosphate in the cytosol_0. PPTT (EC 2.5.1.-, 2.5.1.33), encoded by BP0751.
- Isopentenyldiphosphate + all-trans-Hexaprenyl diphosphate => PPi + H+ + all-trans-Heptaprenyl diphosphate in the cytosol_0. trans-hexaprenyltranstransferase (EC 2.5.1.-, 2.5.1.30), encoded by BP0751.
- NADH + H+ + 4-methyl-trans-pent-2-enoyl-ACP => NAD + 4-methyl-pentanoyl-ACP in the cytosol_0. 4-methyl-trans-pent-2-enoyl-ACP:NAD+ oxidoreductase (A-specific) (EC 1.3.1.0), encoded by BP1002 or BP3215.
- NADH + H+ + 12-methyl-trans-tridec-2-enoyl-ACP => NAD + 12-methyl-tridecanoyl-ACP in the cytosol_0. 12-methyl-trans-tridec-2-enoyl-ACP:NAD+ oxidoreductase (A-specific) (EC 1.3.1.0), encoded by BP1002 or BP3215.
- 4a-Hydroxytetrahydrobiopterin <=> H2O + Dihydrobiopterin in the cytosol_0. 4a-hydroxytetrahydrobiopterin hydro-lyase (EC 4.2.1.96), encoded by BP3325.
- 45 ATP + 45 D-Alanine + Prenol-45n teichoic acid => 45 PPi + 45 AMP + 90 H+ + Prenol-45n teichoic acid-alanine substituted in the cytosol_0. D-alanine-poly(phosphoribitol) ligase (EC 6.1.1.13), encoded by BP2988 and BP2987 and unknown gene and BP2990.
- ATP + CoA + fa11 => PPi + AMP + fa11coa in the cytosol_0. FACOAL170(ISO) (EC 6.2.1.3), encoded by BP0778 or BP0624 or BP3246 or BP2811 or BP0329 or BP0532 or BP0930 or BP1099.
- ATP + DPG <=> ADP + Phosphate + H+ + cDPG in the cytosol_0. cyclic 2,3-diphosphoglycerate synthase (EC 4.6.1.-), encoded by BP0866.
- CMP-N-acetylneuraminate + alpha-N-Acetylneuraminyl-2,3-beta-D-galactosyl-R <=> CMP + H+ + alpha-N-Acetylneuraminyl-2,8-alpha-N-acetylneuraminyl-2,3-beta-D- galactosyl-R in the cytosol_0. CMP N acetylneuraminate alpha N acetylneuraminyl 2 3 beta D galactoside alpha 2 8 N acetylneuraminyltransferase (EC 2.4.99.8), encoded by BP2799.
- H2O + H+ + L-2-Lysophosphatidylethanolamine => Glycerophosphoethanolamine + ocdca in the cytosol_0. Lysophospholipase L1 (2-acylglycerophosphoethanolamine, n-C18:0) (periplasm) (EC 3.1.1.5), encoded by BP0395.
- D-glucose-6-phosphate <=> D-fructose-6-phosphate in the cytosol_0. D glucose 6 phosphate aldose ketose isomerase (EC 5.3.1.9), encoded by BP3142.
- Acetyl-CoA + Chloramphenicol <=> CoA + Chloramphenicol 3-acetate in the cytosol_0. Acetyl-CoA:chloramphenicol O3-acetyltransferase (EC 2.3.1.28), encoded by BP0047.
- H2O + S-Methyl-3-phospho-1-thio-D-glycerate <=> Phosphate + H+ + S-Methyl-1-thio-D-glycerate in the cytosol_0. S-Methyl-3-phospho-1-thio-D-glycerate phosphohydrolase (EC 3.1.3.14), encoded by BP3265.
- 3-Lysolecithin <=> 2-Lysolecithin in the cytosol_0. Lysolecithin 2,3-acylmutase (EC 5.4.1.1), encoded by BP1075.
- ATP + CoA + fa3 => PPi + AMP + fa3coa in the cytosol_0. FACOAL150(ISO) (EC 6.2.1.3), encoded by BP0624 or BP0778 or BP2811 or BP3246 or BP1099 or BP0930 or BP0329 or BP0532.
- 24 ATP + 24 D-Alanine + Isoheptadecanoyllipoteichoic acid (n=24), linked, unsubstituted => 24 PPi + 24 AMP + 48 H+ + Isoheptadecanoyllipoteichoic acid (n=24), linked, D-alanine substituted in the cytosol_0. isoheptadecanoyl-lipoteichoic acid synthesis (n=24), unlinked, D-alanine substituted, encoded by BP2990.
- NAD + Dihydrolipoamide <=> NADH + H+ + Lipoamide in the cytosol_0. Dihydrolipoamide:NAD+ oxidoreductase (EC 1.8.1.4), encoded by (BP1729 or BP0618) or BP1126 or BP0995.
- UDP-galactose + D-Galactosyl-1,4-beta-D-glucosyl-R <=> UDP + D-Galactosyl-1,3-beta-D-galactosyl-1,4-beta-D-glucosyl-R in the cytosol_0. UDPgalactose D galactosyl 1 4 beta D glucosyl R beta 1 3 galactosyltransferase (EC 2.4.1.179), encoded by BP1432.
- H2O + 2-tetradec-7-enoyl-sn-glycerol 3-phosphate => 2 H+ + Glycerol-3-phosphate + tetradecenoate in the cytosol_0. Lysophospholipase L2 (2-acylglycerophosphotidate, n-C14:1) (EC 3.1.1.5), encoded by BP0395.
- ATP + 1,2-Diacyl-sn-glycerol didodecanoyl <=> ADP + 1,2-didodecanoyl-sn-glycerol 3-phosphate in the cytosol_0. diacylglycerol kinase (n-C12:0) (EC 2.7.1.107), encoded by BP3492.
- CTP + 1,2-didodecanoyl-sn-glycerol 3-phosphate <=> PPi + H+ + CDP-1,2-didodecanoylglycerol in the cytosol_0. CDP-diacylglycerol synthetase (n-C12:0) (EC 2.7.7.41), encoded by BP1424.
- L-Serine + CDP-1,2-didodecanoylglycerol => CMP + 2 H+ + phosphatidylserine didodecanoyl in the cytosol_0. Phosphatidylserine syntase (n-C12:0) (EC 2.7.8.8), encoded by BP0792.
- 2 H+ + phosphatidylserine didodecanoyl <=> CO2 + phosphatidylethanolamine didodecanoyl in the cytosol_0. Phosphatidylserine decarboxylase (n-C12:0) (EC 4.1.1.65), encoded by BP1294.
- H2O + N-Substituted aminoacyl-tRNA <=> H+ + tRNA + N-Substituted amino acid in the cytosol_0. Aminoacyl-tRNA aminoacylhydrolase (EC 3.1.1.29), encoded by BP0878.
- NADH + H+ + 8-methyl-trans-non-2-enoyl-ACP => NAD + 8-methyl-nonanoyl-ACP in the cytosol_0. 8-methyl-trans-non-2-enoyl-ACP:NAD+ oxidoreductase (A-specific) (EC 1.3.1.0), encoded by BP1002 or BP3215.
- ATP + NH3 + Undecaprenyl-diphospho-N-acetylmuramoyl--N-acetylglucosamine-L-ala-D-glu-meso-2-6-diaminopimeloyl-D-ala-D-ala => ADP + Phosphate + H+ + Undecaprenyl-diphospho-N-acetylmuramoyl-(N-acetylglucosamine)-L-alanyl-D-glutaminyl-meso-2,6-diaminopimeloyl-D-alanyl-D-alanine in the cytosol_0. Undecaprenyl-diphospho-N-acetylmuramoyl-(N-acetylglucosamine)- (EC 6.3.1.2), encoded by BP1596.
- NADH + H+ + (2E)-Dodecenoyl-CoA => NAD + Lauroyl-CoA in the cytosol_0. acyl-CoA dehydrogenase (dodecanoyl-CoA), encoded by BP3191.
- AMP + Triphosphate <=> ADP + PPi in the cytosol_0. adenylate kinase (Inorganic triphosphate), encoded by BP2769.
- H2O + 5-Hydroxyisourate => CO2 + H+ + Allantoin in the cytosol_0. rxn04133, encoded by unknown gene.
- H2O2 + trdrd => 2 H2O + trdox in the cytosol_0. hydrogen peroxide reductase (thioredoxin) (EC 1.11.1.-), encoded by BP1713 or BP1263.
- NADP + Protein dithiol <=> NADPH + H+ + Protein disulfide in the cytosol_0. protein dithiol NADP plus oxidoreductase (EC 1.8.1.8), encoded by BP3646.
- H2O + Cystathionine => NH3 + Pyruvate + Homocysteine in the cytosol_0. Cystathionine L-homocysteine-lyase (deaminating) (EC 4.4.1.8), encoded by BP0815 or BP0112.
- NADP + H+ + Reducedferredoxin <=> NADPH + Oxidizedferredoxin in the cytosol_0. Ferredoxin:NADP+ oxidoreductase (EC 1.18.1.2), encoded by BP3581 or BP1606.
- NADH + H+ + trans-Octodec-2-enoyl-ACP => NAD + Octodecanoyl-ACP in the cytosol_0. trans-Octodec-2-enoyl-ACP:NAD+ oxidoreductase (A-specific) (EC 1.3.1.0), encoded by BP1002 or BP3215.
- NADH + FAD + 2 H+ <=> NAD + FADH2 in the cytosol_0. FADH2 NAD plus oxidoreductase (EC 1.5.1.37), encoded by BP0732.
- ATP + 1,2-Diisotetradecanoyl-sn-glycerol <=> ADP + 1,2-diisotetradecanoyl-sn-glycerol 3-phosphate in the cytosol_0. isotetradecanoyl-Diacylglycerol kinase (EC 2.7.1.107), encoded by BP3492.
- CTP + 1,2-diisotetradecanoyl-sn-glycerol 3-phosphate <=> PPi + H+ + CDP-1,2-diisotetradecanoylglycerol in the cytosol_0. isotetradecanoyl-phosphatidate cytidylyltransferase (EC 2.7.7.41), encoded by BP1424.
- L-Serine + CDP-1,2-diisotetradecanoylglycerol => CMP + 2 H+ + Diisotetradecanoylphosphatidylserine in the cytosol_0. isotetradecanoyl-CDPdiacylglycerol-serine O-phosphatidyltransferase (EC 2.7.8.8), encoded by BP0792.
- 2 H+ + Diisotetradecanoylphosphatidylserine <=> CO2 + Diisotetradecanoylphosphatidylethanolamine in the cytosol_0. isotetradecanoyl-phosphatidylserine decarboxylase (EC 4.1.1.65), encoded by BP1294.
- CMP-N-acetylneuraminate + GM1 <=> CMP + H+ + GD1b in the cytosol_0. rxn06759 (EC 2.4.99.8), encoded by BP2799.
- S-Alkyl-L-cysteine S-oxide <=> Dehydroalanine + Alkyl sulfenate in the cytosol_0. S-Alkyl-L-cysteine S-oxide alkyl-sulfenate-lyase (EC 4.4.1.4), encoded by BP0112 or BP0815.
- H2O + 3-Hydroxyisobutyryl-CoA <=> CoA + 2 H+ + 3-Hydroxyisobutyrate in the cytosol_0. 3-Hydroxy-2-methylpropanoyl-CoA hydrolase (EC 3.1.2.4), encoded by BP1446.
- NAD + 3-Hydroxyisobutyrate <=> NADH + H+ + 3-Oxo-2-methylpropanoate in the cytosol_0. 3-Hydroxy-2-methylpropanoate:NAD+ oxidoreductase (EC 1.1.1.31), encoded by (BP2304 or BP1447) or (BP2038 or BP0669 or BP2770) or (BP2304 or BP1447).
- NAD + CoA + 3-Oxo-2-methylpropanoate <=> NADH + CO2 + Propionyl-CoA in the cytosol_0. 2-Methyl-3-oxopropanoate:NAD+ oxidoreductase (CoA-propanoylating) (EC 1.2.1.27), encoded by BP2417.
- ATP + 1,2-Diacyl-sn-glycerol ditetradecanoyl <=> ADP + 1,2-ditetradecanoyl-sn-glycerol 3-phosphate in the cytosol_0. diacylglycerol kinase (n-C14:0) (EC 2.7.1.107), encoded by BP3492.
- CTP + 1,2-ditetradecanoyl-sn-glycerol 3-phosphate <=> PPi + H+ + CDP-1,2-ditetradecanoylglycerol in the cytosol_0. CDP-diacylglycerol synthetase (n-C14:0) (EC 2.7.7.41), encoded by BP1424.
- L-Serine + CDP-1,2-ditetradecanoylglycerol => CMP + 2 H+ + phosphatidylserine ditetradecanoyl in the cytosol_0. Phosphatidylserine syntase (n-C14:0) (EC 2.7.8.8), encoded by BP0792.
- 2 H+ + phosphatidylserine ditetradecanoyl <=> CO2 + phosphatidylethanolamine ditetradecanoyl in the cytosol_0. Phosphatidylserine decarboxylase (n-C14:0) (EC 4.1.1.65), encoded by BP1294.
- 24 ATP + 24 D-Alanine + Anteisoheptadecanoyllipoteichoic acid (n=24), linked, unsubstituted => 24 PPi + 24 AMP + 48 H+ + Anteisoheptadecanoyllipoteichoic acid (n=24), linked, D-alanine substituted in the cytosol_0. anteisoheptadecanoyl-lipoteichoic acid synthesis (n=24), unlinked, D-alanine substituted, encoded by BP2990.
- 24 ATP + 24 D-Alanine + Stearoyllipoteichoic acid (n=24), linked, unsubstituted => 24 PPi + 24 AMP + 48 H+ + Stearoyllipoteichoic acid (n=24), linked, D-alanine substituted in the cytosol_0. stearoyl-lipoteichoic acid synthesis (n=24), unlinked, D-alanine substituted, encoded by BP2990.
- NAD + 4-(Phosphonooxy)-threonine <=> NADH + CO2 + 3-Amino-2-oxopropyl phosphate in the cytosol_0. 4-(phosphonooxy)threonine:NAD oxidoreductase (EC 1.1.1.262), encoded by BP2789.
- ATP + 1,2-Diacyl-sn-glycerol dihexadec-9-enoyl <=> ADP + 1,2-dihexadec-9-enoyl-sn-glycerol 3-phosphate in the cytosol_0. diacylglycerol kinase (n-C16:1) (EC 2.7.1.107), encoded by BP3492.
- CTP + 1,2-dihexadec-9-enoyl-sn-glycerol 3-phosphate <=> PPi + H+ + CDP-1,2-dihexadec-9-enoylglycerol in the cytosol_0. CDP-diacylglycerol synthetase (n-C16:1) (EC 2.7.7.41), encoded by BP1424.
- L-Serine + CDP-1,2-dihexadec-9-enoylglycerol => CMP + 2 H+ + phosphatidylserine dihexadec-9-enoyl in the cytosol_0. Phosphatidylserine syntase (n-C16:1) (EC 2.7.8.8), encoded by BP0792.
- 2 H+ + phosphatidylserine dihexadec-9-enoyl <=> CO2 + phosphatidylethanolamine dihexadec-9enoyl in the cytosol_0. Phosphatidylserine decarboxylase (n-C16:1) (EC 4.1.1.65), encoded by BP1294.
- H2O + Aryl dialkyl phosphate <=> H+ + Phenol + Dialkyl phosphate in the cytosol_0. rxn11584 (EC 3.1.8.1), encoded by BP2275.
- heptosyl-heptosyl-kdo2-lipidA + ATP => 4 H+ + phospho-heptosyl-heptosyl-kdo2-lipidA + ADP in the cytosol_0. LPS heptose kinase I (LPS core synthesis), encoded by unknown gene.
- ADP-L-glycero-D-manno-heptose + phospho-heptosyl-heptosyl-kdo2-lipidA => heptosyl-phospho-heptosyl-heptosyl-kdo2-lipidA + ADP in the cytosol_0. heptosyltransferase III (LPS core synthesis), encoded by unknown gene.
- ATP + heptosyl-phospho-heptosyl-heptosyl-kdo2-lipidA => ADP + H+ + phospho-heptosyl-phospho-heptosyl-heptosyl-kdo2-lipidA in the cytosol_0. LPS heptose kinase II (LPS core synthesis), encoded by unknown gene.
- CMP-KDO + phospho-heptosyl-phospho-heptosyl-heptosyl-kdo2-lipidA => H+ + kdo-phospho-heptosyl-phospho-heptosyl-heptosyl-kdo2-lipidA + CMP in the cytosol_0. 3-deoxy-D-manno-octulosonic acid transferase III (LPS core biosynthesis), encoded by unknown gene.
- 4 H+ + kdo-phospho-heptosyl-phospho-heptosyl-heptosyl-kdo2-lipidA + dTDP-rhamnose => inner core oligosaccharide lipid A + dTDP in the cytosol_0. rhamnosyltransferase I (LPS core biosynthesis), encoded by unknown gene.
- inner core oligosaccharide lipid A + UDP-glucose => 4 H+ + UDP + glucosyl-inner core oligosaccharide lipid A in the cytosol_0. glucosyltransferase I (LPS core synthesis), encoded by unknown gene.
- glucosyl-inner core oligosaccharide lipid A + UDP-glucose => UDP + galactosyl-glucosyl-inner core oligosaccharide lipid A in the cytosol_0. galactosyltransferase I (LPS core synthesis), encoded by unknown gene.
- galactosyl-glucosyl-inner core oligosaccharide lipid A + UDP-glucose => UDP + glucosyl-galactosyl-glucosyl-inner core oligosaccharide lipid A in the cytosol_0. glucosyltransferase II (LPS core synthesis), encoded by unknown gene.
- UDP-glucose + glucosyl-galactosyl-glucosyl-inner core oligosaccharide lipid A => glucosyl-glucosyl-galactosyl-glucosyl-inner core oligosaccharide lipid A + UDP in the cytosol_0. glucosyltransferase III (LPS core synthesis), encoded by unknown gene.
- ADP-L-glycero-D-manno-heptose + glucosyl-glucosyl-galactosyl-glucosyl-inner core oligosaccharide lipid A => ADP + core oligosaccharide lipid A in the cytosol_0. heptosyltransferase IV (LPS core synthesis), encoded by unknown gene.
- NADH + 2-C-methyl-D-erythritol2-4-cyclodiphosphate + H+ => 1-Hydroxy-2-methyl-2-butenyl 4-diphosphate + NAD + H2O in the cytosol_0. 2C methyl D erythritol 2 4 cyclodiphosphate dehydratase, encoded by unknown gene.
- H2O + Adenosine 3-5-bisphosphate => AMP + Phosphate in the cytosol_0. Adenosine 3 5 bisphosphate 3 phosphohydrolase (EC 3.1.3.7), encoded by unknown gene.
- O2 + 2-Octaprenyl-6-methoxyphenol => H2O + 2-Octaprenyl-6-methoxy-1,4-benzoquinone in the cytosol_0. 2-octaprenyl-6-methoxyphenol hydroxylase, encoded by unknown gene.
- 2 2-Octaprenylphenol + O2 => 2 2-Octaprenyl-6-hydroxyphenol in the cytosol_0. 2-octaprenylphenol hydroxylase, encoded by unknown gene.
- Malonyl-CoA + Anthranilate <=> CoA + N-Malonylanthranilate in the cytosol_0. Malonyl-CoA:anthranilate N-malonyltransferase (EC 2.3.1.113), encoded by BP1764.
- FADH2 + Tiglyl-CoA => FAD + H+ + 2-Methylbutyryl-CoA in the cytosol_0. Branched chain acyl CoA dehydrogenase (EC 1.3.99.12), encoded by BP1445.
- O2 + 2 2-Methylbutyryl-CoA => 2 H2O + 2 Tiglyl-CoA in the cytosol_0. (S)-2-methylbutanoyl-CoA:oxygen 2,3-oxidoreductase (EC 1.3.99.2), encoded by BP3191.
- ATP + H2CO3 + Holo-[carboxylase] <=> ADP + Phosphate + H+ + Carboxybiotin-carboxyl-carrier protein in the cytosol_0. biotin-carboxyl-carrier-protein:carbon-dioxide ligase (ADP-forming) (EC 6.3.4.14), encoded by unknown gene and (BP0883 or BP2997) and unknown gene and (BP0889 or BP2996).
- Acetyl-CoA + Carboxybiotin-carboxyl-carrier protein => Malonyl-CoA + Holo-[carboxylase] in the cytosol_0. Acetyl-CoA:carbon-dioxide ligase (ADP-forming) (EC 6.4.1.2), encoded by BP3591 and BP1910.